Pathway: Carbapenem biosynthesis - Listeria monocytogenes Lm60 (serotype 1/2a)
KEGG pathway lmom00332
Organism: Listeria monocytogenes Lm60 (serotype 1/2a) (Prokaryotes > Bacteria > Bacilli > Listeria)
Derived from the reference map by orthology, which does not show that the pathway is active here.
Class: Metabolism > Biosynthesis of other secondary metabolites

[Reactions]
- L-Glutamate => L-Glutamyl 5-phosphate. ATP + L-Glutamate <=> ADP + L-Glutamyl 5-phosphate (R00239, EC 2.7.2.11). Catalysed by glutamate 5-kinase: IJ09_03710.
- L-Glutamyl 5-phosphate => L-Glutamate 5-semialdehyde. L-Glutamate 5-semialdehyde + Orthophosphate + NADP+ <=> L-Glutamyl 5-phosphate + NADPH + H+ (R03313, EC 1.2.1.41). Catalysed by glutamate-5-semialdehyde dehydrogenase: proA (IJ09_03715).
